E. coli iJR904 (bioasp/meneco-pp): Cell Envelope Biosynthesis
Organism: an organism or community that the file does not name
48 reactions.
The model file names no subsystems; reactions are grouped by the subsystem or pathway that their identifiers have in BiGG, VMH, KEGG or MetaCyc, so a group may be only a fragment of its pathway.

- 2 ala-D + ATP C10H12N5O13P3 <-> ADP C10H12N5O10P2 + H+ + D-Alanyl-D-alanine + Phosphate in the cytosol. D-alanine-D-alanine ligase (reversible) (EC 6.3.2.4), no gene assigned.
- D-Alanyl-D-alanine + ATP C10H12N5O13P3 + UDP-N-acetylmuramoyl-L-alanyl-D-gamma-glutamyl-meso-2,6-diaminopimelate -> ADP C10H12N5O10P2 + H+ + Phosphate + UDP-N-acetylmuramoyl-L-alanyl-D-glutamyl-meso-2,6-diaminopimeloyl-D-alanyl-D-alanine in the cytosol. UDP-N-acetylmuramoyl-L-alanyl-D-glutamyl-meso-2,6-diaminopimeloyl-D-alanyl-D-alanine synthetase (EC 6.3.2.10), no gene assigned.
- Undecaprenyl phosphate + UDP-N-acetylmuramoyl-L-alanyl-D-glutamyl-meso-2,6-diaminopimeloyl-D-alanyl-D-alanine -> Undecaprenyl-diphospho-N-acetylmuramoyl-L-alanyl-D-glutamyl-meso-2,6-diaminopimeloyl-D-alanyl-D-alanine + UMP C9H11N2O9P in the cytosol. Phospho-N-acetylmuramoyl-pentapeptide-transferase (meso-2,6-diaminopimelate) (EC 2.7.8.13), no gene assigned.
- UDP-N-acetyl-D-glucosamine + Undecaprenyl-diphospho-N-acetylmuramoyl-L-alanyl-D-glutamyl-meso-2,6-diaminopimeloyl-D-alanyl-D-alanine -> H+ + Undecaprenyl-diphospho-N-acetylmuramoyl-(N-acetylglucosamine)-L-ala-D-glu-meso-2,6-diaminopimeloyl-D-ala-D-ala + UDP C9H11N2O12P2 in the cytosol. UDP-N-acetylglucosamine-N-acetylmuramyl-(pentapeptide)pyrophosphoryl-undecaprenol N-acetylglucosamine transferase (EC 2.4.1.227), no gene assigned.
- Ethanolamine -> Ammonium + Acetaldehyde in the cytosol. Ethanolamine ammonia-lyase (EC 4.3.1.7), no gene assigned.
- D-Glucose 1-phosphate + H+ + UTP C9H11N2O15P3 -> UDPglucose + Diphosphate in the cytosol. UTP-glucose-1-phosphate uridylyltransferase (irreversible) (EC 2.7.7.64, 2.7.7.9), no gene assigned.
- 3 adphep-LD + 2 CDPethanolamine C11H19N4O11P2 + 3 CMP-3-deoxy-D-manno-octulosonate + KDO(2)-lipid (A) + 2 UDPglucose -> 3 ADP C10H12N5O10P2 + Lipopolysaccharide (Ecoli) + 10 H+ + 2 CDP C9H12N3O11P2 + 3 CMP C9H12N3O8P + 2 UDP C9H11N2O12P2 in the cytosol. Lipopolysaccharide synthesis (Ecoli), no gene assigned.
- CMP C9H12N3O8P + H+ + 0.02 Phosphatidylethanolamine (ecoli) <-> 0.02 1,2-Diacylglycerol (E.coli) + CDPethanolamine C11H19N4O11P2 in the cytosol. Ethanolamine phosphotransferase (EC 2.7.8.1), no gene assigned.
- 0.02 1,2-Diacylglycerol (E.coli) + ATP C10H12N5O13P3 -> ADP C10H12N5O10P2 + 0.02 Phosphatidate (E.coli) + H+ in the cytosol. Diacylglycerol kinase, no gene assigned.
- H2O + 0.02 Phosphatidate (E.coli) -> 0.02 1,2-Diacylglycerol (E.coli) + Phosphate in the cytosol. Phosphatidate phosphatase, no gene assigned.
- H2O + 2 Nicotinamide adenine dinucleotide + UDPglucose -> 3 H+ + UDP-D-glucuronate + 2 Nicotinamide adenine dinucleotide - reduced in the cytosol. UDPglucose 6-dehydrogenase (EC 1.1.1.22), no gene assigned.
- glu-D <-> glu-L in the cytosol. Glutamate racemase (EC 5.1.1.3), no gene assigned.
- DTDP-4-dehydro-6-deoxy-D-glucose + glu-L -> 2-Oxoglutarate + DTDP-4-amino-4,6-dideoxy-D-galactose in the cytosol. DTDP-4-amino-4,6-dideoxy-D-glucose transaminase (EC 2.6.1.59), no gene assigned.
- Acetyl-CoA + DTDP-4-amino-4,6-dideoxy-D-galactose -> H+ + Coenzyme A + DTDP-4-acetamido-4,6-dideoxy-D-galactose in the cytosol. DTDP-4-amino-4,6-dideoxy-D-glucose acetyltransferase (EC 2.3.1.210), no gene assigned.
- DTDP-4-acetamido-4,6-dideoxy-D-galactose + Undecaprenyl-diphospho-N-acetylglucosamine-N-acetylmannosaminuronate -> H+ + DTDP C10H13N2O11P2 + Undecaprenyl-diphospho N-acetylglucosamine-N-acetylmannosaminuronate-N-acetamido-4,6-dideoxy-D-galactose in the cytosol. DTDP-N-4-acetamido-4,6-dideoxy-D-galactose transferase (EC 2.4.1.325), no gene assigned.
- Undecaprenyl-diphospho N-acetylglucosamine-N-acetylmannosaminuronate-N-acetamido-4,6-dideoxy-D-galactose -> H+ + Enterobacterial common antigen polysaccharide (Ecoli) + Undecaprenyl diphosphate in the cytosol. ECA polymerization (Ecoli), no gene assigned.
- H2O + Undecaprenyl diphosphate -> H+ + Undecaprenyl phosphate + Phosphate in the cytosol. Undecaprenyl-diphosphatase, no gene assigned.
- UDP-N-acetyl-D-glucosamine + Undecaprenyl phosphate -> Undecaprenyl diphospho N-acetyl-glucosamine + UMP C9H11N2O9P in the cytosol. UDP-N-acetylglucosamine:undecaprenylphosphate N-acetylglucosamine -1-phosphate transferase, no gene assigned.
- UDP-N-acetyl-D-mannosaminouronate + Undecaprenyl diphospho N-acetyl-glucosamine -> H+ + Undecaprenyl-diphospho-N-acetylglucosamine-N-acetylmannosaminuronate + UDP C9H11N2O12P2 in the cytosol. UDP-N-acetyl-D-mannosaminuronic acid transferase (EC 2.4.1.180), no gene assigned.
- 0.02 Acyl-glycerophosphoethanolamine (E.coli) + H2O -> Sn-Glycero-3-phosphoethanolamine + H+ + 0.07 Hexadecenoate (n-C16:1) + 0.02 Tetradecanoate (n-C14:0) + 0.5 Octadecenoate (n-C18:1) + 0.36 Hexadecanoate (n-C16:0) + 0.05 Tetradecenoate (n-C14:1) in the cytosol. Lysophospholipase L (acyl-glycerophosphoethanolamine), no gene assigned.
- ACP + ATP C10H12N5O13P3 + Hexadecanoate (n-C16:0) -> Palmitoyl-ACP (n-C16:0ACP) + Diphosphate + AMP C10H12N5O7P in the cytosol. Acyl-[acyl-carrier-protein] synthetase  (n-C16:0) (EC 6.2.1.20), no gene assigned.
- ACP + ATP C10H12N5O13P3 + Hexadecenoate (n-C16:1) -> Cis-hexadec-9-enoyl-[acyl-carrier protein] (n-C16:1) + Diphosphate + AMP C10H12N5O7P in the cytosol. Acyl-[acyl-carrier-protein] synthetase  (n-C16:1), no gene assigned.
- ACP + ATP C10H12N5O13P3 + Octadecenoate (n-C18:1) -> Cis-octadec-11-enoyl-[acyl-carrier protein] (n-C18:1) + Diphosphate + AMP C10H12N5O7P in the cytosol. Acyl-[acyl-carrier-protein] synthetase  (n-C18:1), no gene assigned.
- ACP + ATP C10H12N5O13P3 + Tetradecanoate (n-C14:0) -> Diphosphate + Myristoyl-ACP (n-C14:0ACP) + AMP C10H12N5O7P in the cytosol. Acyl-[acyl-carrier-protein] synthetase (n-C14:0) (EC 6.2.1.20), no gene assigned.
- ACP + ATP C10H12N5O13P3 + Tetradecenoate (n-C14:1) -> Cis-tetradec-7-enoyl-[acyl-carrier protein] (n-C14:1) + Diphosphate + AMP C10H12N5O7P in the cytosol. Acyl-[acyl-carrier-protein] synthetase  (n-C14:1) (EC 6.2.1.20), no gene assigned.
- 0.02 Acyl-glycerophosphoethanolamine (E.coli) + 0.02 Phosphatidylglycerol (Ecoli) -> Sn-Glycero-3-phosphoethanolamine + 0.02 Acyl phosphatidylglycerol (E.coli) in the cytosol. Lysophospholipase L (acyl transfer to phosphatidylglycerol), no gene assigned.
- GDP C10H12N5O11P2 + H+ + D-Mannose 1-phosphate -> Phosphate + GDP-D-mannose in the cytosol. Mannose-1-phosphate guanylyltransferase (GDP) (EC 2.7.7.22), no gene assigned.
- GDP-D-mannose -> GDP-4-dehydro-6-deoxy-D-mannose + H2O in the cytosol. GDP-D-mannose dehydratase (EC 4.2.1.47), no gene assigned.
- GDP-4-dehydro-6-deoxy-D-mannose -> GDP-4-oxo-L-fucose in the cytosol. GDP-4-dehydro-6-deoxy-D-mannose epimerase (EC 5), no gene assigned.
- GDP-4-oxo-L-fucose + H+ + Nicotinamide adenine dinucleotide phosphate - reduced -> Nicotinamide adenine dinucleotide phosphate + GDP-L-fucose in the cytosol. GDP-4-oxo-L-fucose reductase (EC 1.1.1.271), no gene assigned.
- H2O + mi1p-D -> Myo-Inositol + Phosphate in the cytosol. Myo-inositol 1-phosphatase (EC 3.1.3.25), no gene assigned.
- D-Glucosamine 1-phosphate <-> D-Glucosamine 6-phosphate in the cytosol. Phosphoglucosamine mutase (EC 5.4.2.10), no gene assigned.
- H2O + 0.02 Phosphatidylglycerol (Ecoli) -> H+ + 0.02 Acyl-glycerophosphoglycerol (E.coli) + 0.07 Hexadecenoate (n-C16:1) + 0.02 Tetradecanoate (n-C14:0) + 0.5 Octadecenoate (n-C18:1) + 0.36 Hexadecanoate (n-C16:0) + 0.05 Tetradecenoate (n-C14:1) in the cytosol. Phospholipase A (phosphatidylglycerol), no gene assigned.
- 0.02 Acyl-glycerophosphoglycerol (E.coli) + H2O -> H+ + 0.07 Hexadecenoate (n-C16:1) + Glycerophosphoglycerol + 0.02 Tetradecanoate (n-C14:0) + 0.5 Octadecenoate (n-C18:1) + 0.36 Hexadecanoate (n-C16:0) + 0.05 Tetradecenoate (n-C14:1) in the cytosol. Lysophospholipase L (acyl-glycerophosphoglycerol), no gene assigned.
- 0.02 Acyl-glycerophosphoglycerol (E.coli) + 0.02 Phosphatidylglycerol (Ecoli) -> Glycerophosphoglycerol + 0.02 Acyl phosphatidylglycerol (E.coli) in the cytosol. Lysophospholipase L (acyl transfer to phosphatidylglycerol), no gene assigned.
- H2O + 0.02 Phosphatidylcholine (E.coli) -> 0.02 Acyl-glycerophosphocholine + H+ + 0.07 Hexadecenoate (n-C16:1) + 0.02 Tetradecanoate (n-C14:0) + 0.5 Octadecenoate (n-C18:1) + 0.36 Hexadecanoate (n-C16:0) + 0.05 Tetradecenoate (n-C14:1) in the cytosol. Phospholipase A (phosphatidylcholine), no gene assigned.
- 0.02 Acyl-glycerophosphocholine + H2O -> Sn-Glycero-3-phosphocholine + H+ + 0.07 Hexadecenoate (n-C16:1) + 0.02 Tetradecanoate (n-C14:0) + 0.5 Octadecenoate (n-C18:1) + 0.36 Hexadecanoate (n-C16:0) + 0.05 Tetradecenoate (n-C14:1) in the cytosol. Lysophospholipase L (acyl-glycerophosphocholine), no gene assigned.
- 0.02 Acyl-glycerophosphocholine + 0.02 Phosphatidylglycerol (Ecoli) -> Sn-Glycero-3-phosphocholine + 0.02 Acyl phosphatidylglycerol (E.coli) in the cytosol. Lysophospholipase L (acyl transfer to phosphatidylglycerol), no gene assigned.
- DTDPglucose -> H2O + DTDP-4-dehydro-6-deoxy-D-glucose in the cytosol. DTDPglucose 4,6-dehydratase (EC 4.2.1.46), no gene assigned.
- DTDP-4-dehydro-6-deoxy-D-glucose -> DTDP-4-dehydro-6-deoxy-L-mannose in the cytosol. DTDP-4-dehydrorhamnose 3,5-epimerase (EC 5.1.3.13), no gene assigned.
- DTDP-4-dehydro-6-deoxy-L-mannose + H+ + Nicotinamide adenine dinucleotide phosphate - reduced -> Nicotinamide adenine dinucleotide phosphate + DTDP-L-rhamnose in the cytosol. DTDP-4-dehydrorhamnose reductase (EC 1.1.1.133), no gene assigned.
- H2O + 2 Nicotinamide adenine dinucleotide + UDP-N-acetyl-D-mannosamine -> 3 H+ + UDP-N-acetyl-D-mannosaminouronate + 2 Nicotinamide adenine dinucleotide - reduced in the cytosol. UDP-N-acetyl-D-mannosamine oxidoreductase (EC 1.1.1.336), no gene assigned.
- N-Acetyl-D-glucosamine 1-phosphate + H+ + UTP C9H11N2O15P3 -> UDP-N-acetyl-D-glucosamine + Diphosphate in the cytosol. UDP-N-acetylglucosamine diphosphorylase (EC 2.7.7.23), no gene assigned.
- H+ + Nicotinamide adenine dinucleotide phosphate - reduced + UDP-N-acetyl-3-O-(1-carboxyvinyl)-D-glucosamine -> Nicotinamide adenine dinucleotide phosphate + UDP-N-acetylmuramate in the cytosol. UDP-N-acetylenolpyruvoylglucosamine reductase (EC 1.3.1.98), no gene assigned.
- ala-L + ATP C10H12N5O13P3 + UDP-N-acetylmuramate -> ADP C10H12N5O10P2 + H+ + Phosphate + UDP-N-acetylmuramoyl-L-alanine in the cytosol. UDP-N-acetylmuramoyl-L-alanine synthetase (EC 6.3.2.8), no gene assigned.
- ATP C10H12N5O13P3 + glu-D + UDP-N-acetylmuramoyl-L-alanine -> UDP-N-acetylmuramoyl-L-alanyl-D-glutamate + ADP C10H12N5O10P2 + H+ + Phosphate in the cytosol. UDP-N-acetylmuramoyl-L-alanyl-D-glutamate synthetase (EC 6.3.2.9), no gene assigned.
- Meso-2,6-Diaminoheptanedioate + ATP C10H12N5O13P3 + UDP-N-acetylmuramoyl-L-alanyl-D-glutamate -> ADP C10H12N5O10P2 + H+ + UDP-N-acetylmuramoyl-L-alanyl-D-gamma-glutamyl-meso-2,6-diaminopimelate + Phosphate in the cytosol. UDP-N-acetylmuramoyl-L-alanyl-D-glutamyl-meso-2,6-diaminopimelate synthetase (EC 6.3.2.13), no gene assigned.
- UDPgalactose -> UDP-D-galacto-1,4-furanose in the cytosol. UDPgalactopyranose mutase (EC 5.4.99.9), no gene assigned.